A KEGG organism pathway
Organism: Azospirillum sp. B510 (Prokaryotes > Bacteria > Alphaproteobacteria > Azospirillum)
Derived from the reference map by orthology, which does not show that the pathway is active here.
Only part of this genome's gene assignments is listed here. (part 2 of 2)

## Reaction sequence 14 (genes listed for only part of it)
3. 3-Ketoglutaryl-[acp] methyl ester => 3-Hydroxyglutaryl-[acp] methyl ester. 3-Ketoglutaryl-[acp] methyl ester + NADPH + H+ <=> 3-Hydroxyglutaryl-[acp] methyl ester + NADP+ (R10116, EC 1.1.1.100). Catalysed by 3-oxoacyl-[acyl-carrier protein] reductase: fabG (AZL_013150), fabG (AZL_016740), fabG (AZL_a06540), fabG (AZL_a08840), fabG (AZL_b02080), fabG (AZL_d02380), AZL_d04540.
4. 3-Hydroxyglutaryl-[acp] methyl ester => Enoylglutaryl-[acp] methyl ester. 3-Hydroxyglutaryl-[acp] methyl ester <=> Enoylglutaryl-[acp] methyl ester + H2O (R10117, EC 4.2.1.59). Catalysed by 3-hydroxyacyl-[acyl-carrier-protein] dehydratase: fabZ (AZL_016160).
5. Enoylglutaryl-[acp] methyl ester => Glutaryl-[acp] methyl ester. Enoylglutaryl-[acp] methyl ester + NADPH + H+ <=> Glutaryl-[acp] methyl ester + NADP+ (R10118, EC 1.3.1.10). Catalysed by enoyl-[acyl-carrier protein] reductase I: fabI (AZL_009910), fabI (AZL_021790).
6. Glutaryl-[acp] methyl ester => 3-Ketopimeloyl-[acp] methyl ester. Glutaryl-[acp] methyl ester + Malonyl-[acyl-carrier protein] <=> 3-Ketopimeloyl-[acp] methyl ester + CO2 + Acyl-carrier protein (R10119, EC 2.3.1.179). Catalysed by 3-oxoacyl-[acyl-carrier-protein] synthase II: fabF.
7. 3-Ketopimeloyl-[acp] methyl ester => 3-Hydroxypimeloyl-[acp] methyl ester. 3-Ketopimeloyl-[acp] methyl ester + NADPH + H+ <=> 3-Hydroxypimeloyl-[acp] methyl ester + NADP+ (R10120, EC 1.1.1.100). Catalysed by 3-oxoacyl-[acyl-carrier protein] reductase: fabG, AZL_d04540.
8. 3-Hydroxypimeloyl-[acp] methyl ester => Enoylpimeloyl-[acp] methyl ester. 3-Hydroxypimeloyl-[acp] methyl ester <=> Enoylpimeloyl-[acp] methyl ester + H2O (R10121, EC 4.2.1.59). Catalysed by 3-hydroxyacyl-[acyl-carrier-protein] dehydratase: fabZ.
9. Enoylpimeloyl-[acp] methyl ester => Pimeloyl-[acyl-carrier protein] methyl ester. Enoylpimeloyl-[acp] methyl ester + NADPH + H+ <=> Pimeloyl-[acyl-carrier protein] methyl ester + NADP+ (R10122, EC 1.3.1.10). Catalysed by enoyl-[acyl-carrier protein] reductase I: fabI.
10. Pimeloyl-[acyl-carrier protein] methyl ester => Pimeloyl-[acyl-carrier protein]. Reaction R09725.

## Reaction sequence 15 (genes listed for only part of it)
1. Chorismate <=> 4-Hydroxybenzoate. Reaction R01302.
2. 4-Hydroxybenzoate + all-trans-Polyprenyl diphosphate => 4-Hydroxy-3-polyprenylbenzoate. all-trans-Polyprenyl diphosphate + 4-Hydroxybenzoate <=> 4-Hydroxy-3-polyprenylbenzoate + Diphosphate (R05000, EC 2.5.1.39). Catalysed by 4-hydroxybenzoate polyprenyltransferase: ubiA (AZL_007570).
3. 4-Hydroxy-3-polyprenylbenzoate => 2-Polyprenylphenol. 2-Polyprenylphenol + CO2 <=> 4-Hydroxy-3-polyprenylbenzoate (R04985, EC 4.1.1.98). Catalysed by 4-hydroxy-3-polyprenylbenzoate decarboxylase: ubiD (AZL_023110); flavin prenyltransferase: ubiX (AZL_017380), ubiX (AZL_a11070).
4. 2-Polyprenylphenol => 2-Polyprenyl-6-hydroxyphenol. Reaction R08768.
5. 2-Polyprenyl-6-hydroxyphenol => 2-Polyprenyl-6-methoxyphenol. 2-Polyprenyl-6-hydroxyphenol + S-Adenosyl-L-methionine <=> 2-Polyprenyl-6-methoxyphenol + S-Adenosyl-L-homocysteine (R08769, EC 2.1.1.222). Catalysed by 2-polyprenyl-6-hydroxyphenyl methylase / 3-demethylubiquinone-9 3-methyltransferase: ubiG (AZL_001130).
6. 2-Polyprenyl-6-methoxyphenol => 2-Methoxy-6-all-trans-polyprenyl-1,4-benzoquinol. 2-Polyprenyl-6-methoxyphenol + Oxygen <=> 2-Methoxy-6-all-trans-polyprenyl-1,4-benzoquinol + H2O (R12658, EC 1.14.13.-). Catalysed by 2-octaprenyl-6-methoxyphenol hydroxylase: ubiH (AZL_d00710).
7. 2-Methoxy-6-all-trans-polyprenyl-1,4-benzoquinol => 5-Methoxy-2-methyl-3-(all-trans-polyprenyl)benzene-1,4-diol. S-Adenosyl-L-methionine + 2-Methoxy-6-all-trans-polyprenyl-1,4-benzoquinol <=> S-Adenosyl-L-homocysteine + 5-Methoxy-2-methyl-3-(all-trans-polyprenyl)benzene-1,4-diol (R09737, EC 2.1.1.201). Catalysed by demethylmenaquinone methyltransferase / 2-methoxy-6-polyprenyl-1,4-benzoquinol methylase: ubiE (AZL_026020).
8. 5-Methoxy-2-methyl-3-(all-trans-polyprenyl)benzene-1,4-diol => 3-Demethylubiquinol. 5-Methoxy-2-methyl-3-(all-trans-polyprenyl)benzene-1,4-diol + Reduced acceptor + Oxygen <=> 3-Demethylubiquinol + Acceptor + H2O (R12067, EC 1.14.99.60). Catalysed by 3-demethoxyubiquinol 3-hydroxylase: coq7 (AZL_025180).
9. 3-Demethylubiquinol => Ubiquinol. S-Adenosyl-L-methionine + 3-Demethylubiquinol <=> S-Adenosyl-L-homocysteine + Ubiquinol (R12657, EC 2.1.1.64). Catalysed by 2-polyprenyl-6-hydroxyphenyl methylase / 3-demethylubiquinone-9 3-methyltransferase: ubiG.

## Reaction sequence 16 (genes listed for only part of it)
1. Chorismate <=> 4-Hydroxybenzoate. Reaction R01302.
2. 4-Hydroxybenzoate + all-trans-Polyprenyl diphosphate => 4-Hydroxy-3-polyprenylbenzoate. Reaction R05000 (ubiA), as in step 2 of reaction sequence 15.
3. 4-Hydroxy-3-polyprenylbenzoate => 2-Polyprenylphenol. Reaction R04985 (ubiD, ubiX), as in step 3 of reaction sequence 15.
4. 2-Polyprenylphenol => 2-Polyprenyl-6-hydroxyphenol. 2-Polyprenylphenol + Prephenate + Acceptor <=> 2-Polyprenyl-6-hydroxyphenol + Phenylpyruvate + CO2 + Reduced acceptor (R13439, EC 1.97.1.15). Catalysed by 2-(all-trans-polyprenyl)phenol 6-hydroxylase (prephenate) UbiU: AZL_b00200; 2-(all-trans-polyprenyl)phenol 6-hydroxylase (prephenate) UbiV: AZL_b00210.
5. 2-Polyprenyl-6-hydroxyphenol => 2-Polyprenyl-6-methoxyphenol. Reaction R08769 (ubiG), as in step 5 of reaction sequence 15.
6. 2-Polyprenyl-6-methoxyphenol => 2-Methoxy-6-all-trans-polyprenyl-1,4-benzoquinol. 2-Polyprenyl-6-methoxyphenol + Prephenate + Acceptor <=> 2-Methoxy-6-all-trans-polyprenyl-1,4-benzoquinol + Phenylpyruvate + CO2 + Reduced acceptor (R13440, EC 1.97.1.15). Catalysed by 2-(all-trans-polyprenyl)phenol 6-hydroxylase (prephenate) UbiU: AZL_b00200; 2-(all-trans-polyprenyl)phenol 6-hydroxylase (prephenate) UbiV: AZL_b00210.
7. 2-Methoxy-6-all-trans-polyprenyl-1,4-benzoquinol => 5-Methoxy-2-methyl-3-(all-trans-polyprenyl)benzene-1,4-diol. Reaction R09737 (ubiE), as in step 7 of reaction sequence 15.
8. 5-Methoxy-2-methyl-3-(all-trans-polyprenyl)benzene-1,4-diol => 3-Demethylubiquinol. 5-Methoxy-2-methyl-3-(all-trans-polyprenyl)benzene-1,4-diol + Prephenate + Acceptor <=> 3-Demethylubiquinol + Phenylpyruvate + CO2 + Reduced acceptor (R13441, EC 1.97.1.15). Catalysed by 2-(all-trans-polyprenyl)phenol 6-hydroxylase (prephenate) UbiU: AZL_b00200; 2-(all-trans-polyprenyl)phenol 6-hydroxylase (prephenate) UbiV: AZL_b00210.
9. 3-Demethylubiquinol => Ubiquinol. Reaction R12657 (ubiG), as in step 9 of reaction sequence 15.

## Reaction sequence 17
1. L-Glutamine => Carbamoyl phosphate. 2 ATP + L-Glutamine + HCO3- + H2O <=> 2 ADP + Orthophosphate + L-Glutamate + Carbamoyl phosphate (R00575, EC 6.3.5.5). Catalysed by carbamoyl-phosphate synthase large subunit: carB (AZL_002620); carbamoyl-phosphate synthase small subunit: carA (AZL_010540).
2. Carbamoyl phosphate => N-Carbamoyl-L-aspartate. Carbamoyl phosphate + L-Aspartate <=> Orthophosphate + N-Carbamoyl-L-aspartate (R01397, EC 2.1.3.2). Catalysed by aspartate carbamoyltransferase catalytic subunit: pyrB (AZL_015630).
3. N-Carbamoyl-L-aspartate => (S)-Dihydroorotate. (S)-Dihydroorotate + H2O <=> N-Carbamoyl-L-aspartate (R01993, EC 3.5.2.3). Catalysed by dihydroorotase: pyrC (AZL_015640), pyrC (AZL_019880).
4. (S)-Dihydroorotate => Orotate. (S)-Dihydroorotate + Quinone <=> Orotate + Hydroquinone (R01868, EC 1.3.5.2). Catalysed by dihydroorotate dehydrogenase: pyrD (AZL_024760).
5. Orotate + 5-Phospho-alpha-D-ribose 1-diphosphate => Orotidine 5'-phosphate. Orotidine 5'-phosphate + Diphosphate <=> Orotate + 5-Phospho-alpha-D-ribose 1-diphosphate (R01870, EC 2.4.2.10). Catalysed by orotate phosphoribosyltransferase: pyrE (AZL_007130).
6. Orotidine 5'-phosphate => UMP. Orotidine 5'-phosphate <=> UMP + CO2 (R00965, EC 4.1.1.23). Catalysed by orotidine-5'-phosphate decarboxylase: pyrF (AZL_003260).

## Reaction sequence 18 (genes listed for only part of it)
1. L-Tryptophan => L-Formylkynurenine. L-Tryptophan + Oxygen <=> L-Formylkynurenine (R00678, EC 1.13.11.11). Catalysed by tryptophan 2,3-dioxygenase: tdo2 (AZL_c02120).
2. L-Formylkynurenine => L-Kynurenine. Reaction R01959.
3. L-Kynurenine => 3-Hydroxy-L-kynurenine. Reaction R01960.
4. 3-Hydroxy-L-kynurenine => 3-Hydroxyanthranilate. 3-Hydroxy-L-kynurenine + H2O <=> 3-Hydroxyanthranilate + L-Alanine (R02668, EC 3.7.1.3). Catalysed by kynureninase: AZL_c02130.
5. 3-Hydroxyanthranilate => 2-Amino-3-carboxymuconate semialdehyde. Reaction R02665.
6. 2-Amino-3-carboxymuconate semialdehyde => Quinolinate. Quinolinate + H2O <=> 2-Amino-3-carboxymuconate semialdehyde (R04293). Non-enzymatic.
7. Quinolinate => Nicotinate D-ribonucleotide. Reaction R03348 (nadC), as in step 3 of reaction sequence 4.
8. Nicotinate D-ribonucleotide => Deamino-NAD+. Reaction R03005 (nadD), as in step 4 of reaction sequence 4.
9. Deamino-NAD+ => NAD+. Reaction R00189 (nadE), as in step 5 of reaction sequence 4. Alternatively: Reaction R00257 (nadE), as in step 5 of reaction sequence 4.

## Reaction sequence 19 (genes listed for only part of it)
1. Sulfur-carrier protein => Adenylyl-[sulfur-carrier protein]. Reaction R07459.
2. Adenylyl-[sulfur-carrier protein] => Thiocarboxy-[sulfur-carrier protein]. Reaction R07461.
3. New starting compound: Glycine => Iminoglycine. Glycine + Oxygen <=> Iminoglycine + Hydrogen peroxide (R07463, EC 1.4.3.19). Catalysed by glycine oxidase: thiO (AZL_004520).
4. 1-Deoxy-D-xylulose 5-phosphate + Iminoglycine + Thiocarboxy-[sulfur-carrier protein] => 2-[(2R,5Z)-2-Carboxy-4-methylthiazol-5(2H)-ylidene]ethyl phosphate. 1-Deoxy-D-xylulose 5-phosphate + Iminoglycine + Thiocarboxy-[sulfur-carrier protein] <=> 2-[(2R,5Z)-2-Carboxy-4-methylthiazol-5(2H)-ylidene]ethyl phosphate + Sulfur-carrier protein + 2 H2O (R10247, EC 2.8.1.10). Catalysed by thiazole synthase: thiG (AZL_004540).
5. 2-[(2R,5Z)-2-Carboxy-4-methylthiazol-5(2H)-ylidene]ethyl phosphate => 2-(2-Carboxy-4-methylthiazol-5-yl)ethyl phosphate. Reaction R09977.
6. New starting compound: Aminoimidazole ribotide => 4-Amino-2-methyl-5-(phosphooxymethyl)pyrimidine. Aminoimidazole ribotide + S-Adenosyl-L-methionine <=> 4-Amino-2-methyl-5-(phosphooxymethyl)pyrimidine + 5'-Deoxyadenosine + L-Methionine + Formate + CO (R03472, EC 4.1.99.17). Catalysed by phosphomethylpyrimidine synthase: thiC (AZL_005290).
7. 4-Amino-2-methyl-5-(phosphooxymethyl)pyrimidine => 4-Amino-5-hydroxymethyl-2-methylpyrimidine diphosphate. ATP + 4-Amino-2-methyl-5-(phosphooxymethyl)pyrimidine <=> ADP + 4-Amino-5-hydroxymethyl-2-methylpyrimidine diphosphate (R04509, EC 2.7.4.7). Catalysed by hydroxymethylpyrimidine/phosphomethylpyrimidine kinase: thiD (AZL_e01260).
8. 4-Amino-5-hydroxymethyl-2-methylpyrimidine diphosphate + 2-(2-Carboxy-4-methylthiazol-5-yl)ethyl phosphate => Thiamin monophosphate. 4-Amino-5-hydroxymethyl-2-methylpyrimidine diphosphate + 2-(2-Carboxy-4-methylthiazol-5-yl)ethyl phosphate <=> Thiamin monophosphate + Diphosphate + CO2 (R10712, EC 2.5.1.3). Catalysed by thiamine-phosphate pyrophosphorylase: thiE (AZL_009640), thiE (AZL_a03280).
9. Thiamin monophosphate => Thiamin diphosphate. ATP + Thiamin monophosphate <=> ADP + Thiamin diphosphate (R00617, EC 2.7.4.16). Catalysed by thiamine-monophosphate kinase: thiL (AZL_010130).

## Reaction sequence 20 (genes listed for only part of it)
1. D-Erythrose 4-phosphate <=> 4-Phospho-D-erythronate. Reaction R01825.
2. 4-Phospho-D-erythronate <=> 2-Oxo-3-hydroxy-4-phosphobutanoate. Reaction R04210.
3. 2-Oxo-3-hydroxy-4-phosphobutanoate <=> O-Phospho-4-hydroxy-L-threonine. O-Phospho-4-hydroxy-L-threonine + 2-Oxoglutarate <=> 2-Oxo-3-hydroxy-4-phosphobutanoate + L-Glutamate (R05085, EC 2.6.1.52). Catalysed by phosphoserine aminotransferase: serC (AZL_c00880).
4. O-Phospho-4-hydroxy-L-threonine => 2-Amino-3-oxo-4-phosphonooxybutyrate. O-Phospho-4-hydroxy-L-threonine + NAD+ <=> 2-Amino-3-oxo-4-phosphonooxybutyrate + NADH + H+ (R05681, EC 1.1.1.262). Catalysed by 4-hydroxythreonine-4-phosphate dehydrogenase: pdxA (AZL_011750).
5. 2-Amino-3-oxo-4-phosphonooxybutyrate => 3-Amino-2-oxopropyl phosphate. 2-Amino-3-oxo-4-phosphonooxybutyrate <=> 3-Amino-2-oxopropyl phosphate + CO2 (R07406, EC 1.1.1.262). Catalysed by 4-hydroxythreonine-4-phosphate dehydrogenase: pdxA.
6. 3-Amino-2-oxopropyl phosphate => Pyridoxine phosphate. 3-Amino-2-oxopropyl phosphate + 1-Deoxy-D-xylulose 5-phosphate <=> Pyridoxine phosphate + Orthophosphate + 2 H2O (R05838, EC 2.6.99.2). Catalysed by pyridoxine 5-phosphate synthase: pdxJ (AZL_011790).
7. Pyridoxine phosphate => Pyridoxal phosphate. Pyridoxine phosphate + Oxygen <=> Hydrogen peroxide + Pyridoxal phosphate (R00278, EC 1.4.3.5). Catalysed by pyridoxamine 5'-phosphate oxidase: pdxH (AZL_009950).

## Reaction sequence 21 (genes listed for only part of it)
1. L-Valine <=> 3-Methyl-2-oxobutanoic acid. L-Valine + 2-Oxoglutarate <=> 3-Methyl-2-oxobutanoic acid + L-Glutamate (R01214, EC 2.6.1.42). Catalysed by branched-chain amino acid aminotransferase: ilvE (AZL_001770), ilvE (AZL_a04880), AZL_a05910, ilvE (AZL_a06150), ilvE (AZL_c04960).
2. 3-Methyl-2-oxobutanoic acid => 2-Dehydropantoate. 5,10-Methylenetetrahydrofolate + 3-Methyl-2-oxobutanoic acid + H2O <=> Tetrahydrofolate + 2-Dehydropantoate (R01226, EC 2.1.2.11). Catalysed by 3-methyl-2-oxobutanoate hydroxymethyltransferase: panB (AZL_019370).
3. 2-Dehydropantoate => (R)-Pantoate. (R)-Pantoate + NADP+ <=> 2-Dehydropantoate + NADPH + H+ (R02472, EC 1.1.1.169). Catalysed by 2-dehydropantoate 2-reductase: apbA (AZL_a03380), apbA (AZL_b03240).
4. New starting compound: L-Aspartate => beta-Alanine. Reaction R00489.
5. (R)-Pantoate + beta-Alanine => Pantothenate. ATP + (R)-Pantoate + beta-Alanine <=> AMP + Diphosphate + Pantothenate (R02473, EC 6.3.2.1). Catalysed by pantoate--beta-alanine ligase: panC (AZL_a03250).

## Reaction sequence 22 (genes listed for only part of it)
1. Tetrahydrofolate => 5,10-Methylenetetrahydrofolate. 5,10-Methylenetetrahydrofolate + Glycine + H2O <=> Tetrahydrofolate + L-Serine (R00945, EC 2.1.2.1). Catalysed by glycine hydroxymethyltransferase: glyA (AZL_010090), glyA (AZL_a05960), glyA (AZL_c01670).
2. 5,10-Methylenetetrahydrofolate <=> 5,10-Methenyltetrahydrofolate. 5,10-Methylenetetrahydrofolate + NADP+ <=> 5,10-Methenyltetrahydrofolate + NADPH (R01220, EC 1.5.1.5). Catalysed by methylenetetrahydrofolate dehydrogenase (NADP+) / methenyltetrahydrofolate cyclohydrolase: folD (AZL_026930), folD (AZL_a09610).
3. 5,10-Methenyltetrahydrofolate <=> 10-Formyltetrahydrofolate. 5,10-Methenyltetrahydrofolate + H2O <=> 10-Formyltetrahydrofolate + H+ (R01655, EC 3.5.4.9). Catalysed by methylenetetrahydrofolate dehydrogenase (NADP+) / methenyltetrahydrofolate cyclohydrolase: folD.
4. 10-Formyltetrahydrofolate => Tetrahydrofolate. Reaction R00943.

## Further reactions
Isochorismate => 2-Succinyl-5-enolpyruvyl-6-hydroxy-3-cyclohexene-1-carboxylate. Isochorismate + 2-Oxoglutarate <=> 2-Succinyl-5-enolpyruvyl-6-hydroxy-3-cyclohexene-1-carboxylate + CO2 (R08165, EC 2.2.1.9). Catalysed by 2-succinyl-5-enolpyruvyl-6-hydroxy-3-cyclohexene-1-carboxylate synthase: menD (AZL_b05700).
Demethylmenaquinol => Menaquinol. Demethylmenaquinol + S-Adenosyl-L-methionine <=> Menaquinol + S-Adenosyl-L-homocysteine (R09736, EC 2.1.1.163). Catalysed by demethylmenaquinone methyltransferase / 2-methoxy-6-polyprenyl-1,4-benzoquinol methylase: ubiE.
Coproporphyrin III => Fe-coproporphyrin III. Fe-coproporphyrin III + 2 H+ <=> Coproporphyrin III + Fe2+ (R11329, EC 4.99.1.9). Catalysed by protoporphyrin/coproporphyrin ferrochelatase: hemH.
Glycine => 5-Aminolevulinate. Succinyl-CoA + Glycine <=> 5-Aminolevulinate + CoA + CO2 (R00830, EC 2.3.1.37). Catalysed by 5-aminolevulinate synthase: alaS (AZL_003210).
D-Glucose 1-phosphate => UDP-glucose. UTP + D-Glucose 1-phosphate <=> Diphosphate + UDP-glucose (R00289, EC 2.7.7.9). Catalysed by UTP--glucose-1-phosphate uridylyltransferase: galU (AZL_d00310).
UDP-glucose => UDP-glucuronate. UDP-glucose + H2O + 2 NAD+ <=> UDP-glucuronate + 2 NADH + 2 H+ (R00286, EC 1.1.1.22). Catalysed by UDPglucose 6-dehydrogenase: ugd (AZL_d00320).
L-Gulonate => L-Gulono-1,4-lactone. L-Gulono-1,4-lactone + H2O <=> L-Gulonate (R02933, EC 3.1.1.17). Catalysed by gluconolactonase: AZL_a09340, AZL_c03760.
Thiamin monophosphate => Thiamine. Thiamin monophosphate + H2O <=> Thiamine + Orthophosphate (R02135, EC 3.1.3.1). Catalysed by alkaline phosphatase: phoA.
[5-(Aminomethyl)furan-3-yl]methyl phosphate => [5-(Aminomethyl)furan-3-yl]methyl diphosphate. [5-(Aminomethyl)furan-3-yl]methyl phosphate + ATP <=> [5-(Aminomethyl)furan-3-yl]methyl diphosphate + ADP (R11039, EC 2.7.4.31). Catalysed by 5-(aminomethyl)-3-furanmethanol phosphate kinase: AZL_c01890.
3-Aminopropanal => beta-Alanine. 3-Aminopropanal + NAD+ + H2O <=> beta-Alanine + NADH + H+ (R00904, EC 1.2.1.3). Catalysed by aldehyde dehydrogenase (NAD+): AZL_b03600, AZL_b06190, AZL_c03200, AZL_d03890, AZL_e04130.
Chorismate => 4-Amino-4-deoxychorismate. Chorismate + L-Glutamine <=> 4-Amino-4-deoxychorismate + L-Glutamate (R01716, EC 2.6.1.85). Catalysed by para-aminobenzoate synthetase component I: pabB (AZL_c04970).
Phylloquinone => Phylloquinol. Phylloquinone + NADH + H+ <=> Phylloquinol + NAD+ (R03816, EC 1.6.5.2). Catalysed by NAD(P)H dehydrogenase (quinone): wrbA (AZL_c04920).
Heme => Heme O. Heme + H2O + trans,trans-Farnesyl diphosphate <=> Heme O + Diphosphate (R07411, EC 2.5.1.141). Catalysed by heme o synthase: cyoE (AZL_012300).
Heme O => Heme A. Heme O + H2O + 2 Acceptor <=> Heme A + 2 Reduced acceptor (R07412, EC 1.17.99.9). Catalysed by heme a synthase: cox15 (AZL_003430).
GTP => 7,8-Dihydroneopterin 3'-triphosphate. GTP + H2O <=> 7,8-Dihydroneopterin 3'-triphosphate + Formate (R00424, EC 3.5.4.16). Catalysed by GTP cyclohydrolase IA: folE.
4-Methyl-5-(2-phosphooxyethyl)thiazole + 4-Amino-5-hydroxymethyl-2-methylpyrimidine diphosphate => Thiamin monophosphate. 4-Amino-5-hydroxymethyl-2-methylpyrimidine diphosphate + 4-Methyl-5-(2-phosphooxyethyl)thiazole <=> Diphosphate + Thiamin monophosphate (R03223, EC 2.5.1.3). Catalysed by thiamine-phosphate pyrophosphorylase: thiE.
Menaquinone => Menaquinol. Menaquinone + H+ + NADH <=> Menaquinol + NAD+ (R02964, EC 1.6.5.2). Catalysed by NAD(P)H dehydrogenase (quinone): wrbA.
NAD+ => NADP+. ATP + NAD+ <=> ADP + NADP+ (R00104, EC 2.7.1.23). Catalysed by NAD+ kinase: AZL_006850.
Dihydrofolate <=> Folate. Dihydrofolate + NAD+ <=> Folate + NADH + H+ (R02235, EC 1.5.1.3). Catalysed by dihydrofolate reductase: folA.
Folate => Tetrahydrofolate. Tetrahydrofolate + 2 NAD+ <=> Folate + 2 NADH + 2 H+ (R00937, EC 1.5.1.3). Catalysed by dihydrofolate reductase: folA.
Tetrahydrofolate <=> THF-L-glutamate. ATP + Tetrahydrofolate + L-Glutamate <=> ADP + Orthophosphate + THF-L-glutamate (R00942, EC 6.3.2.17). Catalysed by dihydrofolate synthase / folylpolyglutamate synthase: folC.
Folate => Tetrahydrofolate. Tetrahydrofolate + 2 NADP+ <=> Folate + 2 NADPH + 2 H+ (R00940, EC 1.5.1.3). Catalysed by dihydrofolate reductase: folA.
Dihydrofolate <=> Folate. Dihydrofolate + NADP+ <=> Folate + NADPH + H+ (R02236, EC 1.5.1.3). Catalysed by dihydrofolate reductase: folA.
UDP-glucuronate <=> UDP-D-galacturonate (R01385, EC 5.1.3.6). Catalysed by UDP-glucuronate 4-epimerase: AZL_021990.
Thiamine => 5-(2-Hydroxyethyl)-4-methylthiazole + 4-Amino-5-hydroxymethyl-2-methylpyrimidine. Thiamine + H2O <=> 4-Amino-5-hydroxymethyl-2-methylpyrimidine + 5-(2-Hydroxyethyl)-4-methylthiazole + H+ (R02133, EC 3.5.99.2). Catalysed by thiaminase (transcriptional activator TenA): tenA (AZL_d02610).
4-Amino-5-hydroxymethyl-2-methylpyrimidine => 4-Amino-2-methyl-5-(phosphooxymethyl)pyrimidine. ATP + 4-Amino-5-hydroxymethyl-2-methylpyrimidine <=> ADP + 4-Amino-2-methyl-5-(phosphooxymethyl)pyrimidine (R03471, EC 2.7.1.49). Catalysed by hydroxymethylpyrimidine/phosphomethylpyrimidine kinase: thiD.
Enzyme N6-(dihydrolipoyl)lysine <=> Enzyme N6-(lipoyl)lysine. Enzyme N6-(dihydrolipoyl)lysine + NAD+ <=> Enzyme N6-(lipoyl)lysine + NADH + H+ (R07618, EC 1.8.1.4). Catalysed by dihydrolipoyl dehydrogenase: pdhD (AZL_015170), pdhD (AZL_025020).
Pyridoxal <=> Pyridoxal phosphate. ATP + Pyridoxal <=> ADP + Pyridoxal phosphate (R00174, EC 2.7.1.35). Catalysed by pyridoxine kinase: pdxK (AZL_008950).
L-Methionine => S-Adenosyl-L-methionine. Orthophosphate + Diphosphate + S-Adenosyl-L-methionine <=> ATP + L-Methionine + H2O (R00177, EC 2.5.1.6). Catalysed by S-adenosylmethionine synthetase: metK (AZL_028530).
Nicotinate => Nicotinate D-ribonucleotide. Nicotinate D-ribonucleotide + Diphosphate + ADP + Orthophosphate <=> Nicotinate + 5-Phospho-alpha-D-ribose 1-diphosphate + ATP + H2O + H+ (R01724, EC 6.3.4.21). Catalysed by nicotinate phosphoribosyltransferase: AZL_a04130, pncB (AZL_d04330).
Cob(I)alamin => Cobamide coenzyme. ATP + Cob(I)alamin <=> Triphosphate + Cobamide coenzyme (R01492, EC 2.5.1.17). Catalysed by cob(I)alamin adenosyltransferase: AZL_e01610; cob(I)alamin adenosyltransferase: btuR.
Pyridoxine <=> Pyridoxine phosphate. ATP + Pyridoxine <=> ADP + Pyridoxine phosphate (R01909, EC 2.7.1.35). Catalysed by pyridoxine kinase: pdxK.
3-(4-Hydroxyphenyl)pyruvate => Homogentisate. 3-(4-Hydroxyphenyl)pyruvate + Oxygen <=> Homogentisate + CO2 (R02521, EC 1.13.11.27). Catalysed by 4-hydroxyphenylpyruvate dioxygenase: AZL_d02430.
L-Cysteine => [Enzyme]-S-sulfanylcysteine. [Enzyme]-cysteine + L-Cysteine <=> [Enzyme]-S-sulfanylcysteine + L-Alanine (R07460, EC 2.8.1.7). Catalysed by cysteine desulfurase: nifS (AZL_006550), nifS (AZL_020090), nifS (AZL_022530), nifS (AZL_c05310).
Reduced FMN => Dimethylbenzimidazole. Reduced FMN + Oxygen <=> Dimethylbenzimidazole + D-Erythrose 4-phosphate + H2O (R09083, EC 1.13.11.79). Catalysed by 5,6-dimethylbenzimidazole synthase: AZL_d03400.
7,8-Dihydrobiopterin => Tetrahydrobiopterin. Tetrahydrobiopterin + NADP+ <=> 7,8-Dihydrobiopterin + NADPH + H+ (R11765, EC 1.5.1.3). Catalysed by dihydrofolate reductase: folA.
THF-polyglutamate <=> THF-polyglutamate. ATP + THF-polyglutamate(n) + L-Glutamate <=> ADP + Orthophosphate + THF-polyglutamate(n+1) (R04241, EC 6.3.2.17). Catalysed by dihydrofolate synthase / folylpolyglutamate synthase: folC.

The pathway described above: Biosynthesis of cofactors - Azospirillum sp. B510
KEGG pathway azl01240

## Modules complete in this genome
Tetrahydrofolate biosynthesis, GTP => THF (M00126)
Adenine ribonucleotide biosynthesis, IMP => ADP,ATP (M00049)
Pyrimidine ribonucleotide biosynthesis, UMP => UDP/UTP,CDP/CTP (M00052)
NAD biosynthesis, aspartate => quinolinate => NAD (M00115)
Glutathione biosynthesis, glutamate => glutathione (M00118)
Coenzyme A biosynthesis, pantothenate => CoA (M00120)
Heme biosynthesis, plants and bacteria, glutamate => heme (M00121)
Cobalamin biosynthesis, cobyrinate a,c-diamide => cobalamin (M00122)
Lipoic acid biosynthesis, plants and bacteria, octanoyl-ACP => dihydrolipoyl-E2/H (M00881)
Molybdenum cofactor biosynthesis, GTP => molybdenum cofactor (M00880)
